Hyaluronan metabolism in Streptococcus pneumoniae 670 6B
Subsystem of AGORA2 Streptococcus pneumoniae 670 6B, a genome-scale metabolic model of Streptococcus pneumoniae 670 6B, version 2.01. It holds 3 reactions.

1. beta-glucuronidase, hyaluronan degradation (GLCAASE8e), EC 3.2.1.31
   Water + hyaluronan → D-glucuronate + hyaluronan degradation product 1  (extracellular space)

2. beta-N-acetylhexosaminidase, hyaluronan degradation (NACHEX27e), EC 3.2.1.52
   Water + hyaluronan degradation product 1 → N-acetyl-D-glucosamine + hyaluronan biosynthesis, precursor 1  (extracellular space)

3. beta-glucuronidase, hyaluronan degradation (GLCAASE9e), EC 3.2.1.31
   2 Water + hyaluronan biosynthesis, precursor 1 → N-acetyl-D-glucosamine + D-glucuronate  (extracellular space)